Vitamin B6 metabolism in Corynebacterium sp. HMSC04H06
Subsystem of 1581050.0 (lanl/friendlyNets), a genome-scale metabolic model of Corynebacterium sp. HMSC04H06. It holds 6 reactions and 5 genes.
The model file names no subsystems; reactions are grouped by the subsystem or pathway that their identifiers have in BiGG, VMH, KEGG or MetaCyc, so a group may be only a fragment of its pathway.

1. ATP:pyridoxal 5'-phosphotransferase (rxn00124_c0), EC 2.7.1.35
   Pyridoxal + ATP -> Pyridoxal phosphate + ADP + H+  (cytosol)
   Genes: WP_070768820.1

2. O-Phospho-4-hydroxy-L-threonine phospho-lyase (adding water) (rxn03446_c0), EC 4.2.3.1
   4-(Phosphonooxy)-threonine + H2O -> 4-Hydroxy-L-threonine + Phosphate  (cytosol)
   Genes: WP_070767740.1

3. ATP:pyridoxine 5'-phosphotransferase (rxn01396_c0), EC 2.7.1.-, 2.7.1.35
   Pyridoxol + ATP -> Pyridoxine phosphate + ADP + H+  (cytosol)
   Genes: WP_070768820.1

4. ATP:pyridoxal 5'-phosphotransferase (rxn01807_c0), EC 2.7.1.35
   PM + ATP -> Pyridoxamine phosphate + ADP + H+  (cytosol)
   Genes: WP_070768820.1

5. Pyridoxal 5-phosphate synthase (rxn05144_c0)
   L-Glutamine + Glyceraldehyde3-phosphate + D-Ribulose5-phosphate -> 3 H2O + Phosphate + Pyridoxal phosphate + L-Glutamate + H+  (cytosol)
   Genes: WP_070769216.1 or WP_070769215.1

6. O-Phospho-4-hydroxy-L-threonine:2-oxoglutarate aminotransferase (rxn03445_c0), EC 2.6.1.52
   2-Oxoglutarate + 4-(Phosphonooxy)-threonine <-> 2-Oxo-3-hydroxy-4-phosphobutanoate + L-Glutamate  (cytosol)
   Genes: WP_070769372.1